One subsystem of SRR9275549.asm1 (Gibbons-Lab/2021_microbiome_course_data), a genome-scale metabolic model of an organism or community that the file does not name: 7 reactions and 7 genes.
The model file names no subsystems; reactions are grouped by the subsystem or pathway that their identifiers have in BiGG, VMH, KEGG or MetaCyc, so a group may be only a fragment of its pathway.

1. Beta-glucosidase, EC 3.2.1.21, 3.2.1.74
   Cellobiose + H2O <=> 2 D-Glucose  (cytosol)
   Genes: k141_49_17

2. Maltose 6  phosphate glucosidase, EC 3.2.1.122
   H2O + Maltose 6'-phosphate <=> D-Glucose 6-phosphate + D-Glucose  (cytosol)

3. Beta-glucoside kinase
   ATP + Cellobiose + H2O => ADP + D-Glucose 6-phosphate + D-Glucose + H+  (cytosol)
   Genes: k141_49_78

4. Alpha glucosidase, EC 3.2.1.20
   H2O + Maltose => 2 D-Glucose  (cytosol)
   Genes: k141_49_97 or k141_64_15 or k141_64_23

5. PGMT_2
   Beta D Glucose 1 phosphate => D-Glucose 6-phosphate  (cytosol)
   Genes: k141_23_12

6. 1 4 alpha glucan branching enzyme  glyg4n   bglyg4n
   Glycogen 4 units linear glucan => Branching glycogen 4 units  (cytosol)
   Genes: k141_24_91

7. Glycogen debranching enzyme  bglyg4n   glyg4n
   Branching glycogen 4 units => Glycogen 4 units linear glucan  (cytosol)

Genes: k141_49_17, k141_49_78, k141_24_91, k141_49_97, k141_64_15, k141_64_23, k141_23_12

Subsystem: Starch and sucrose metabolism